One subsystem of Model Exported from COBRA Toolbox (emilpaulitz/PCM), a genome-scale metabolic model of an organism or community that the file does not name: 7 reactions and 8 genes.

1. chorismate:L-glutamine aminotransferase; 2.6.1.85
   Glutamine + H+, proton + Chorismate + 10.8789 prot_G00455 -> Glutamate + 4-Amino-4-deoxychorismate  (chloroplast)
   Genes: ATBur_0_2G27980

2. 4-amino-4-deoxychorismate pyruvate-lyase; 4.1.3.38
   4-Amino-4-deoxychorismate + 0.418004 prot_A0A1I9LMN9 + 0.37165 prot_G00615 + 0.192405 prot_Q9FJM5 + 0.167423 prot_Q9FXK1 -> Pyruvate + H+, proton + 4-Aminobenzoate; p-ABA  (chloroplast)
   Genes: ATBur_0_2G28700 and At1g24807 and At3g55870 and At5g57890

3. 4-amino-4-deoxychorismate pyruvate-lyase; 4.1.3.38
   4-Amino-4-deoxychorismate + 0.371629 prot_A0A1I9LMN9 + 0.330417 prot_G00615 + 0.139302 prot_Q9FE37 + 0.171059 prot_Q9FJM5 -> Pyruvate + H+, proton + 4-Aminobenzoate; p-ABA  (chloroplast)
   Genes: ATBur_0_2G28700 and At1g24909 and At3g55870 and At5g57890

4. 4-amino-4-deoxychorismate pyruvate-lyase; 4.1.3.38
   4-Amino-4-deoxychorismate + 1.26601 prot_A0A1I9LMN9 + 1.12562 prot_G00615 + 0.58541 prot_Q42565 + 0.582739 prot_Q9FJM5 -> Pyruvate + H+, proton + 4-Aminobenzoate; p-ABA  (chloroplast)
   Genes: ATBur_0_2G28700 and At1g25220 and At3g55870 and At5g57890

5. 4-amino-4-deoxychorismate pyruvate-lyase; 4.1.3.38
   4-Amino-4-deoxychorismate + 0.37165 prot_G00615 + 0.42079 prot_P32068 + 0.192405 prot_Q9FJM5 + 0.167423 prot_Q9FXK1 -> Pyruvate + H+, proton + 4-Aminobenzoate; p-ABA  (chloroplast)
   Genes: ATBur_0_2G28700 and At1g24807 and At5g05730 and At5g57890

6. 4-amino-4-deoxychorismate pyruvate-lyase; 4.1.3.38
   4-Amino-4-deoxychorismate + 0.330417 prot_G00615 + 0.374106 prot_P32068 + 0.139302 prot_Q9FE37 + 0.171059 prot_Q9FJM5 -> Pyruvate + H+, proton + 4-Aminobenzoate; p-ABA  (chloroplast)
   Genes: ATBur_0_2G28700 and At1g24909 and At5g05730 and At5g57890

7. 4-amino-4-deoxychorismate pyruvate-lyase; 4.1.3.38
   4-Amino-4-deoxychorismate + 1.12562 prot_G00615 + 1.27445 prot_P32068 + 0.58541 prot_Q42565 + 0.582739 prot_Q9FJM5 -> Pyruvate + H+, proton + 4-Aminobenzoate; p-ABA  (chloroplast)
   Genes: ATBur_0_2G28700 and At1g25220 and At5g05730 and At5g57890

Genes: ATBur_0_2G27980, ATBur_0_2G28700, At1g24807, At3g55870, At5g57890, At1g24909, At1g25220, At5g05730

Subsystem: MetaCyc:tetrahydrofolate biosynthesis II